MEint6647 (celawson87/reverseEcology): Cysteine and methionine metabolism
Organism: an organism or community that the file does not name
6 reactions and 5 genes.
The model file names no subsystems; reactions are grouped by the subsystem or pathway that their identifiers have in BiGG, VMH, KEGG or MetaCyc, so a group may be only a fragment of its pathway.

- H2S2O3 + O-Acetyl-L-homoserine + trdrd -> Acetate + Sulfite + Homocysteine + trdox in the cytosol. O-Acetyl-L-homoserine acetate-lyase (adding methanethiol), encoded by MEint6647_CDS_1512 or MEint6647_CDS_1702.
- Homocysteine + 5-Methyltetrahydrofolate <-> L-Methionine + Tetrahydrofolate in the cytosol. 5-Methyltetrahydrofolate:L-homocysteine S-methyltransferase (EC 2.1.1.13), encoded by MEint6647_CDS_1765.
- H2O + ATP + L-Methionine -> Phosphate + PPi + S-Adenosyl-L-methionine in the cytosol. ATP:L-methione S-adenosyltransferase (EC 2.5.1.6), encoded by MEint6647_CDS_1242.
- H2S + O-Acetyl-L-homoserine -> Acetate + H+ + Homocysteine in the cytosol. O-Acetyl-L-homoserine acetate-lyase (adding methanethiol) (EC 2.5.1.49, 4.2.99.10), encoded by MEint6647_CDS_1512 or MEint6647_CDS_1702.
- H2S + O-Acetyl-L-serine -> Acetate + H+ + L-Cysteine in the cytosol. O3-Acetyl-L-serine acetate-lyase (adding hydrogen sulfide) (EC 2.5.1.47, 2.5.1.65), encoded by MEint6647_CDS_1109.
- H2S + O-Succinyl-L-homoserine -> Succinate + H+ + Homocysteine in the cytosol. O-Succinyl-L-homoserine succinate-lyase (adding cysteine) (EC 2.5.1.-, 2.5.1.48), encoded by MEint6647_CDS_1512 or MEint6647_CDS_1702.